BPE_RA5 (Devlin-Moyer/macaw): genome-scale metabolic model of an organism or community that the file does not name
File BPE_RA5.mat in the GitHub repository Devlin-Moyer/macaw.
Automatically generated from KEGG database

The model has 1319 reactions, 1493 metabolites and 964 genes. Metabolites by compartment: system 1493.

Subsystems (reactions, genes):
- Reactions with no subsystem: 109, 213
- Purine metabolism: 62, 43
- Fatty acid biosynthesis: 43, 51
- Pyrimidine metabolism: 39, 30
- Arginine and proline metabolism: 36, 38
- Glycine, serine and threonine metabolism: 32, 45
- Cysteine and methionine metabolism: 26, 25
- Valine, leucine and isoleucine degradation: 25, 58
- Amino sugar and nucleotide sugar metabolism: 24, 21
- Folate biosynthesis: 24, 21
- Benzoate degradation: 23, 63
- Glycolysis / Gluconeogenesis: 23, 51
- Nicotinate and nicotinamide metabolism: 23, 24
- Porphyrin and chlorophyll metabolism: 22, 18
- Lipopolysaccharide biosynthesis: 22, 20
- Aminoacyl-tRNA biosynthesis: 22, 33
- Glycerophospholipid metabolism: 21, 15
- Glyoxylate and dicarboxylate metabolism: 20, 66
- Propanoate metabolism: 20, 39
- Phenylalanine, tyrosine and tryptophan biosynthesis: 20, 21
- Phenylalanine metabolism: 20, 64
- Pyruvate metabolism: 19, 24
- Arginine biosynthesis: 18, 29
- Fatty acid elongation: 18, 25
- Tryptophan metabolism: 17, 17
- Ubiquinone and other terpenoid-quinone biosynthesis: 17, 19
- Biotin metabolism: 17, 45
- Tyrosine metabolism: 16, 20
- Valine, leucine and isoleucine biosynthesis: 15, 19
- Histidine metabolism: 15, 19
- Pantothenate and CoA biosynthesis: 14, 20
- Citrate cycle (TCA cycle): 14, 18
- Thiamine metabolism: 14, 13
- One carbon pool by folate: 14, 8
- Terpenoid backbone biosynthesis: 14, 10
- Vitamin B6 metabolism: 13, 8
- Fatty acid degradation: 13, 38
- Aminobenzoate degradation: 13, 21
- Pentose phosphate pathway: 13, 32
- Chlorocyclohexane and chlorobenzene degradation: 13, 6
- Alanine, aspartate and glutamate metabolism: 12, 20
- Lysine degradation: 12, 20
- Butanoate metabolism: 11, 27
- Lysine biosynthesis: 11, 19
- Methane metabolism: 11, 15
- Toluene degradation: 11, 22
- Steroid hormone biosynthesis: 11, 16
- beta-Alanine metabolism: 10, 40
- Starch and sucrose metabolism: 9, 8
- Glutathione metabolism: 9, 10
- Xylene degradation: 9, 5
- Riboflavin metabolism: 8, 6
- Ascorbate and aldarate metabolism: 8, 9
- Fructose and mannose metabolism: 8, 11
- Naphthalene degradation: 8, 10
- Chloroalkane and chloroalkene degradation: 8, 12
- Glycerolipid metabolism: 7, 14
- Polycyclic aromatic hydrocarbon degradation: 7, 3
- Geraniol degradation: 7, 35
- Lipoic acid metabolism: 7, 3
- Fluorobenzoate degradation: 7, 4
- Glucosinolate biosynthesis: 7, 2
- Taurine and hypotaurine metabolism: 6, 10
- Sulfur metabolism: 6, 9
- Caprolactam degradation: 6, 11
- Primary bile acid biosynthesis: 6, 5
- Selenocompound metabolism: 6, 10
- Drug metabolism - cytochrome P450: 6, 8
- Steroid degradation: 6, 16
- Nitrogen metabolism: 5, 5
- Cyanoamino acid metabolism: 5, 6
- Phosphonate and phosphinate metabolism: 5, 42
- Peptidoglycan biosynthesis: 5, 3
- Ethylbenzene degradation: 5, 4
- Limonene and pinene degradation: 5, 6
- alpha-Linolenic acid metabolism: 5, 4
- Nitrotoluene degradation: 5, 9
- Drug metabolism - other enzymes: 5, 3
- D-Alanine metabolism: 4, 6
- Streptomycin biosynthesis: 4, 6
- 2-Oxocarboxylic acid metabolism: 4, 5
- C5-Branched dibasic acid metabolism: 4, 15
- Isoquinoline alkaloid biosynthesis: 4, 1
- Monobactam biosynthesis: 4, 6
- Biosynthesis of type II polyketide products: 4, 3
- Pentose and glucuronate interconversions: 3, 19
- Galactose metabolism: 3, 5
- Carbon fixation pathways in prokaryotes: 3, 5
- Carbon fixation in photosynthetic organisms: 3, 3
- Inositol phosphate metabolism: 3, 4
- Carotenoid biosynthesis: 3, 2
- Ether lipid metabolism: 3, 2
- Glycosaminoglycan degradation: 3, 1
- Synthesis and degradation of ketone bodies: 2, 5
- Tropane, piperidine and pyridine alkaloid biosynthesis: 2, 1
- Microbial metabolism in diverse environments: 2, 2
- Biosynthesis of unsaturated fatty acids: 2, 33
- D-Arginine and D-ornithine metabolism: 2, 2
- D-Glutamine and D-glutamate metabolism: 2, 3
- Phenylpropanoid biosynthesis: 2, 1
- Furfural degradation: 2, 3
- Styrene degradation: 2, 7
- Biosynthesis of antibiotics: 2, 16
- Polyketide sugar unit biosynthesis: 2, 2
- Phenazine biosynthesis: 1, 1
- Zeatin biosynthesis: 1, 1
- Biosynthesis of amino acids: 1, 1
- Bisphenol degradation: 1, 1
- Arachidonic acid metabolism: 1, 1
- Carbon metabolism: 1, 3
- Biosynthesis of siderophore group nonribosomal peptides: 1, 2
- Retinol metabolism: 1, 7
- Sphingolipid metabolism: 1, 1
- Atrazine degradation: 1, 2
- Glycosphingolipid biosynthesis - globo and isoglobo series: 1, 1
- Biosynthesis of ansamycins: 1, 1
- Linoleic acid metabolism: 1, 1
- Metabolism of xenobiotics by cytochrome P450: 1, 7
- Insect hormone biosynthesis: 1, 3
- Biosynthesis of secondary metabolites: 1, 6
- Betalain biosynthesis: 1, 1